modelTryMod (ZenglerLab/Thauera): Nucleotide Salvage Pathway
Organism: an organism or community that the file does not name
79 reactions and 55 genes.

- GDP + H2O -> H+ + Phosphate + GMP in the cytosol. Nucleoside diphosphatase  GDP (EC 3.6.1.42, 3.6.1.5, 3.6.1.6), encoded by TMZ1T_RS05920.
- GMP + H2O -> Phosphate + Guanosine in the cytosol. 5'-nucleotidase (GMP) (EC 3.1.3.5), encoded by TMZ1T_RS14410.
- ATP + GMP <-> ADP + GDP in the cytosol. Guanylate kinase (GMP:ATP) (EC 2.7.4.8), encoded by TMZ1T_RS19470.
- H2O + GTP -> Inorganic triphosphate + Guanosine in the cytosol. Nucleoside triphosphate tripolyhydrolase, encoded by TMZ1T_RS04105.
- ADP + Reduced thioredoxin -> DADP + Oxidized thioredoxin + H2O in the cytosol. Ribonucleoside-diphosphate reductase (ADP) (EC 1.17.4.1), encoded by (TMZ1T_RS02955) or (TMZ1T_RS03160).
- DADP + ATP <-> ADP + DATP in the cytosol. Nucleoside-diphosphate kinase (ATP:dADP) (EC 2.7.4.6), encoded by (TMZ1T_RS15460) or (TMZ1T_RS16400).
- ATP + DAMP <-> DADP + ADP in the cytosol. Deoxyadenylate kinase (EC 2.7.4.11, 2.7.4.13, 2.7.4.3), encoded by TMZ1T_RS15460.
- Reduced thioredoxin + UDP -> DUDP + Oxidized thioredoxin + H2O in the cytosol. Ribonucleoside-diphosphate reductase (UDP) (EC 1.17.4.1), encoded by (TMZ1T_RS02955) or (TMZ1T_RS03160).
- ATP + DUDP <-> DUTP + ADP in the cytosol. Nucleoside-diphosphate kinase (ATP:dUDP) (EC 2.7.4.6), encoded by (TMZ1T_RS15460) or (TMZ1T_RS16400).
- DUTP + H2O -> H+ + Diphosphate + DUMP in the cytosol. DUTP diphosphatase (EC 3.6.1.-, 3.6.1.23, 3.6.1.9), encoded by (TMZ1T_RS06150) or (TMZ1T_RS17715).
- 5,10-Methylenetetrahydrofolate + DUMP -> DTMP + 7,8-Dihydrofolate in the cytosol. Thymidylate synthase (EC 2.1.1.45), encoded by TMZ1T_RS07845.
- DTMP + H2O -> Phosphate + Thymidine in the cytosol. 5'-nucleotidase (dTMP) (EC 3.1.3.35, 3.1.3.5, 3.1.3.89), encoded by TMZ1T_RS14410.
- ATP + DTMP <-> ADP + DTDP in the cytosol. DTMP kinase (EC 2.7.4.12, 2.7.4.13, 2.7.4.9), encoded by TMZ1T_RS11915.
- ATP + DTDP <-> ADP + DTTP in the cytosol. Nucleoside-diphosphate kinase (ATP:dTDP) (EC 2.7.4.6), encoded by (TMZ1T_RS15460) or (TMZ1T_RS16400).
- DTTP + H2O -> H+ + DTMP + Diphosphate in the cytosol. Nucleoside triphosphate pyrophosphorylase (dttp) (EC 3.6.1.19, 3.6.1.9), encoded by (TMZ1T_RS17715) or (TMZ1T_RS11550) or (TMZ1T_RS18525).
- Phosphoenolpyruvate + H+ + DTDP -> DTTP + Pyruvate in the cytosol. RE2954, encoded by (TMZ1T_RS06340) or (TMZ1T_RS07330).
- H2O + DUMP -> Deoxyuridine + Phosphate in the cytosol. 5'-nucleotidase (dUMP) (EC 3.1.3.5, 3.1.3.89), encoded by TMZ1T_RS14410.
- ATP + DUMP <-> ADP + DUDP in the cytosol. Uridylate kinase (dUMP) (EC 2.7.4.13, 2.7.4.4, 2.7.4.9), encoded by TMZ1T_RS10760.
- ITP + AMP <-> ADP + IDP in the cytosol. Adentylate kinase (ITP), encoded by TMZ1T_RS15460.
- H2O + CMP -> Phosphate + Cytidine in the cytosol. 5'-nucleotidase (CMP) (EC 3.1.3.5, 3.1.3.91), encoded by TMZ1T_RS14410.
- H2O + DAMP -> Phosphate + Deoxyadenosine in the cytosol. 5'-nucleotidase (dAMP) (EC 3.1.3.5, 3.1.3.89), encoded by TMZ1T_RS14410.
- H+ + Deoxyadenosine + H2O -> Ammonium + Deoxyinosine in the cytosol. Deoxyadenosine deaminase (EC 3.5.4.4), encoded by TMZ1T_RS03145.
- ATP + AMP <-> 2 ADP in the cytosol. Adenylate kinase (EC 2.7.4.3), encoded by TMZ1T_RS15460.
- P1,P4-Bis(5'-guanosyl) tetraphosphate + H2O -> 2 H+ + 2 GDP in the cytosol. Gp4G hydrolase, encoded by TMZ1T_RS16705.
- ATP + CMP <-> ADP + CDP in the cytosol. Cytidylate kinase (CMP) (EC 2.7.4.14, 2.7.4.25), encoded by TMZ1T_RS14515.
- Reduced thioredoxin + CDP -> Oxidized thioredoxin + H2O + DCDP in the cytosol. Ribonucleoside-diphosphate reductase (CDP) (EC 1.17.4.1), encoded by (TMZ1T_RS02955) or (TMZ1T_RS03160).
- ATP + DCMP <-> ADP + DCDP in the cytosol. Cytidylate kinase (dCMP) (EC 2.7.4.13, 2.7.4.14, 2.7.4.25), encoded by TMZ1T_RS14515.
- ATP + DCDP <-> ADP + DCTP in the cytosol. Nucleoside-diphosphate kinase (ATP:dCDP) (EC 2.7.4.6), encoded by (TMZ1T_RS15460) or (TMZ1T_RS16400).
- ATP + CDP <-> CTP + ADP in the cytosol. Nucleoside-diphosphate kinase (ATP:CDP) (EC 2.7.4.6), encoded by (TMZ1T_RS16400) or (TMZ1T_RS15460).
- CTP + H2O -> H+ + Phosphate + CDP in the cytosol. Nucleoside-triphosphatase (CTP) (EC 3.6.1.15, 3.6.1.5), encoded by TMZ1T_RS09880.
- Glutaredoxin (reduced) + CDP -> H2O + DCDP + Glutaredoxin (oxidized) in the cytosol. Ribonucleoside-diphosphate reductase (CDP) (glutaredoxin), encoded by (TMZ1T_RS07595) and (TMZ1T_RS07015).
- Phosphoenolpyruvate + H+ + CDP -> CTP + Pyruvate in the cytosol. Pyruvate kinase(4) (EC 2.7.1.40), encoded by (TMZ1T_RS06340) or (TMZ1T_RS07330).
- 2 H+ + 2 Flavodoxin reduced + CTP -> DCTP + H2O + 2 Flavodoxin semi oxidized in the cytosol. Ribonucleoside-triphosphate reductase (CTP) (flavodoxin), encoded by TMZ1T_RS12800.
- CTP + Flavodoxin (reduced) - obsolete -> DCTP + H2O + Flavodoxin (oxidized) - obsolete in the cytosol. Ribonucleoside-triphosphate reductase (CTP) (flavodoxin), encoded by TMZ1T_RS12800.
- ATP + UDP <-> ADP + UTP in the cytosol. Nucleoside-diphosphate kinase (ATP:UDP) (EC 2.7.4.6), encoded by (TMZ1T_RS15460) or (TMZ1T_RS16400).
- UTP + H2O -> H+ + UMP + Diphosphate in the cytosol. Nucleoside triphosphate pyrophosphorylase (utp) (EC 3.6.1.8, 3.6.1.9), encoded by (TMZ1T_RS11550) or (TMZ1T_RS18525).
- UMP + H2O -> Phosphate + Uridine in the cytosol. 5'-nucleotidase (UMP) (EC 3.1.3.5), encoded by TMZ1T_RS14410.
- UMP + ATP <-> ADP + UDP in the cytosol. UMP kinase (EC 2.7.4.14, 2.7.4.22, 2.7.4.4), encoded by (TMZ1T_RS14515) or (TMZ1T_RS10760).
- 2 H+ + 2 Flavodoxin reduced + UTP -> DUTP + H2O + 2 Flavodoxin semi oxidized in the cytosol. Ribonucleoside-triphosphate reductase (UTP) (flavodoxin), encoded by TMZ1T_RS12800.
- UTP + Flavodoxin (reduced) - obsolete -> DUTP + H2O + Flavodoxin (oxidized) - obsolete in the cytosol. Ribonucleoside-triphosphate reductase (UTP) (flavodoxin), encoded by TMZ1T_RS12800.
- H+ + Guanine + H2O -> Xanthine + Ammonium in the cytosol. Guanine deaminase (EC 3.5.4.3), encoded by TMZ1T_RS06550.
- Xanthine + NAD+ + H2O -> H+ + Urate + NADH in the cytosol. Xanthine dehydrogenase (EC 1.17.1.4), encoded by ((TMZ1T_RS01065) and (TMZ1T_RS01070)) or (TMZ1T_RS06570).
- ATP + DGMP <-> ADP + DGDP in the cytosol. Deoxyguanylate kinase (dGMP:ATP) (EC 2.7.4.12, 2.7.4.13, 2.7.4.8), encoded by TMZ1T_RS19470.
- DGDP + ATP <-> ADP + DGTP in the cytosol. Nucleoside-diphosphate kinase (ATP:dGDP) (EC 2.7.4.6), encoded by (TMZ1T_RS15460) or (TMZ1T_RS16400).
- H2O + DGTP -> Inorganic triphosphate + Deoxyguanosine in the cytosol. Nucleoside triphosphate tripolyhydrolase (EC 3.1.5.1), encoded by TMZ1T_RS04105.
- ATP + GDP <-> ADP + GTP in the cytosol. Nucleoside-diphosphate kinase (ATP:GDP) (EC 2.7.4.6), encoded by (TMZ1T_RS15460) or (TMZ1T_RS16400).
- H2O + AMP -> Alpha-D-Ribose 5-phosphate + Adenine in the cytosol. AMP nucleosidase (EC 3.2.2.4), encoded by TMZ1T_RS00395.
- Uracil + 5-Phospho-alpha-D-ribose 1-diphosphate -> UMP + Diphosphate in the cytosol. Uracil phosphoribosyltransferase (EC 2.4.2.9), encoded by TMZ1T_RS03260.
- H2O + AMP -> Phosphate + Adenosine in the cytosol. 5'-nucleotidase (AMP) (EC 3.1.3.5), encoded by TMZ1T_RS14410.
- H+ + Adenosine + H2O -> Ammonium + Inosine in the cytosol. Adenosine deaminase (EC 3.5.4.4), encoded by TMZ1T_RS03145.
- ATP + Adenosine -> H+ + ADP + AMP in the cytosol. Adenosine kinase (EC 2.7.1.20, 2.7.1.74), encoded by TMZ1T_RS15460.
- H+ + ATP + Nicotinate D-ribonucleotide <-> Diphosphate + Deamino-NAD+ in the cytosol. Nicotinate-nucleotide adenylyltransferase (EC 2.7.7.1, 2.7.7.18), encoded by TMZ1T_RS18510.
- ATP + H2O -> H+ + Diphosphate + AMP in the cytosol. Nucleoside triphosphate pyrophosphorylase (atp) (EC 3.6.1.8, 3.6.1.9), encoded by TMZ1T_RS17375.
- H2O + P1,P5-Bis(5'-adenosyl) pentaphosphate -> 2 H+ + ADP + ATP in the cytosol. Ap5A hydrolase (EC 3.6.1.61), encoded by TMZ1T_RS16705.
- H2O + GTP -> H+ + Phosphate + GDP in the cytosol. Nucleoside-triphosphatase (GTP) (EC 3.6.1.15, 3.6.1.5, 3.6.5.1), encoded by (TMZ1T_RS09880) or (TMZ1T_RS02455) or (TMZ1T_RS19005) or (TMZ1T_RS16275) or (TMZ1T_RS16855) or (TMZ1T_RS08365) or (TMZ1T_RS15605) or (TMZ1T_RS16350).
- GTP + AMP <-> ADP + GDP in the cytosol. Adentylate kinase (GTP) (EC 2.7.4.10, 2.7.4.4), encoded by TMZ1T_RS15460.
- Glutaredoxin (reduced) + UDP -> DUDP + H2O + Glutaredoxin (oxidized) in the cytosol. Ribonucleoside-diphosphate reductase (UDP) (glutaredoxin), encoded by (TMZ1T_RS07595) and (TMZ1T_RS07015).
- ADP + Glutaredoxin (reduced) -> DADP + H2O + Glutaredoxin (oxidized) in the cytosol. Ribonucleoside-diphosphate reductase (ADP) (glutaredoxin), encoded by (TMZ1T_RS07015) or (TMZ1T_RS07595).
- Glutaredoxin (reduced) + GDP -> DGDP + H2O + Glutaredoxin (oxidized) in the cytosol. Ribonucleoside-diphosphate reductase (GDP) (glutaredoxin), encoded by (TMZ1T_RS02955) or (TMZ1T_RS03160) or (TMZ1T_RS14735).
- H2O + ITP -> H+ + IMP + Diphosphate in the cytosol. Nucleoside triphosphate pyrophosphorylase (itp) (EC 3.6.1.-, 3.6.1.8, 3.6.1.9), encoded by TMZ1T_RS19500.
- IMP + H2O -> Phosphate + Inosine in the cytosol. 5'-nucleotidase (IMP) (EC 3.1.3.5, 3.1.3.99), encoded by TMZ1T_RS14410.
- DITP(4-) + H2O -> H+ + DIMP C10H12N4O7P + Diphosphate in the cytosol. Nucleoside triphosphate pyrophosphorylase (ditp) (EC 3.6.1.-, 3.6.1.66), encoded by TMZ1T_RS19500.
- XTP + H2O -> H+ + Diphosphate + Xanthosine 5'-phosphate in the cytosol. Nucleoside triphosphate pyrophosphorylase (xtp) (EC 3.6.1.-, 3.6.1.66), encoded by TMZ1T_RS19500.
- Xanthosine 5'-phosphate + H2O -> Xanthosine + Phosphate in the cytosol. 5'-nucleotidase (XMP) (EC 3.1.3.5), encoded by TMZ1T_RS14410.
- DCMP + H2O -> Phosphate + Deoxycytidine in the cytosol. 5'-nucleotidase (dCMP) (EC 3.1.3.5, 3.1.3.89), encoded by TMZ1T_RS14410.
- GDP + Reduced thioredoxin -> DGDP + Oxidized thioredoxin + H2O in the cytosol. Ribonucleoside-diphosphate reductase (GDP) (EC 1.17.4.1), encoded by (TMZ1T_RS02955) or (TMZ1T_RS03160) or (TMZ1T_RS14735).
- DGMP + H2O -> Phosphate + Deoxyguanosine in the cytosol. 5'-nucleotidase (dGMP) (EC 3.1.3.5, 3.1.3.89), encoded by TMZ1T_RS14410.
- NAD+ + H2O + Hypoxanthine -> H+ + Xanthine + NADH in the cytosol. Hypoxanthine dehydrogenase (EC 1.17.1.4), encoded by (TMZ1T_RS01065) and (TMZ1T_RS01070).
- H2O + ITP -> H+ + Phosphate + IDP in the cytosol. Nucleoside-triphosphatase (ITP) (EC 3.6.1, 3.6.1.5), encoded by TMZ1T_RS09880.
- 5-Phosphoguanylyl(3->5)guanosine + H2O -> H+ + 2 GMP in the cytosol. Linear diguanylate phosphodiesterase, encoded by (TMZ1T_RS00845) or (TMZ1T_RS02575) or (TMZ1T_RS06420) or (TMZ1T_RS06495) or (TMZ1T_RS06500) or (TMZ1T_RS06515) or (TMZ1T_RS06545) or (TMZ1T_RS06645) or (TMZ1T_RS06790).
- H+ + Malonate semialdehyde + NADPH -> NADP+ + 3-Hydroxypropanoate in the cytosol. Malonic semialdehyde reductase (EC 1.1.1.-, 1.1.1.298), encoded by (TMZ1T_RS03055) or (TMZ1T_RS05020) or (TMZ1T_RS14975) or (TMZ1T_RS14980).
- 2 H+ + 2 Flavodoxin reduced + ATP -> DATP + H2O + 2 Flavodoxin semi oxidized in the cytosol. Ribonucleoside-triphosphate reductase (ATP) (flavodoxin), encoded by TMZ1T_RS12800.
- 2 H+ + 2 Flavodoxin reduced + GTP -> H2O + 2 Flavodoxin semi oxidized + DGTP in the cytosol. Ribonucleoside-triphosphate reductase (GTP) (flavodoxin), encoded by TMZ1T_RS12800.
- H+ + 2 ATP -> Diphosphate + P1,P4-Bis(5'-adenosyl) tetraphosphate in the cytosol. Ap4A synthetase (EC 2.7.7), encoded by TMZ1T_RS09705.
- H2O + P1,P4-Bis(5'-adenosyl) tetraphosphate -> 2 H+ + 2 ADP in the cytosol. Ap4A hydrolase (EC 3.6.1.41), encoded by TMZ1T_RS16705.
- Phosphoenolpyruvate + H+ + UDP -> UTP + Pyruvate in the cytosol. Pyruvate kinase(2) (EC 2.7.1.40), encoded by (TMZ1T_RS06340) or (TMZ1T_RS07330).
- Phosphoenolpyruvate + H+ + GDP -> GTP + Pyruvate in the cytosol. Pyruvate kinase(3) (EC 2.7.1.40), encoded by (TMZ1T_RS06340) or (TMZ1T_RS07330).
- ATP + Flavodoxin (reduced) - obsolete -> DATP + H2O + Flavodoxin (oxidized) - obsolete in the cytosol. Ribonucleoside-triphosphate reductase (ATP) (flavodoxin), encoded by TMZ1T_RS12800.
- GTP + Flavodoxin (reduced) - obsolete -> H2O + DGTP + Flavodoxin (oxidized) - obsolete in the cytosol. Ribonucleoside-triphosphate reductase (GTP) (flavodoxin), encoded by TMZ1T_RS12800.

Genes: TMZ1T_RS15460, TMZ1T_RS16400, TMZ1T_RS05920, TMZ1T_RS04105, TMZ1T_RS02955, TMZ1T_RS03160, TMZ1T_RS07845, TMZ1T_RS14410, TMZ1T_RS16705, TMZ1T_RS14515, TMZ1T_RS19470, TMZ1T_RS06550, TMZ1T_RS11915, TMZ1T_RS00395, TMZ1T_RS10760, TMZ1T_RS03260, TMZ1T_RS03145, TMZ1T_RS18510, TMZ1T_RS17375, TMZ1T_RS17715, TMZ1T_RS11550, TMZ1T_RS18525, TMZ1T_RS09880, TMZ1T_RS02455, TMZ1T_RS19005, TMZ1T_RS16275, TMZ1T_RS16855, TMZ1T_RS08365, TMZ1T_RS15605, TMZ1T_RS16350, TMZ1T_RS07595, TMZ1T_RS07015, TMZ1T_RS14735, TMZ1T_RS19500, TMZ1T_RS01065, TMZ1T_RS01070, TMZ1T_RS06570, TMZ1T_RS06150, TMZ1T_RS00845, TMZ1T_RS02575, TMZ1T_RS06420, TMZ1T_RS06495, TMZ1T_RS06500, TMZ1T_RS06515, TMZ1T_RS06545, TMZ1T_RS06645, TMZ1T_RS06790, TMZ1T_RS03055, TMZ1T_RS05020, TMZ1T_RS14975, TMZ1T_RS14980, TMZ1T_RS12800, TMZ1T_RS09705, TMZ1T_RS06340, TMZ1T_RS07330